AGORA2 Enterococcus faecalis TX4000: genome-scale metabolic model of Enterococcus faecalis TX4000 (version 2.01)
AGORA2 reconstructs the metabolism of human-associated microbes: drafts from KBase/ModelSEED refined with the DEMETER pipeline (Heinken et al. 2023, PMID 36658342).

The model has 1594 reactions, 1506 metabolites and 1156 genes. Metabolites by compartment: cytosol 1331, extracellular space 175.

Subsystems (reactions, genes):
- Exchange/demand reaction: 189, 125
- Transport, extracellular: 177, 195
- Glycerophospholipid metabolism: 175, 62
- Fatty acid synthesis: 117, 7
- Nucleotide interconversion: 74, 54
- Cell wall biosynthesis: 67, 50
- Glycolysis/gluconeogenesis: 35, 68
- Xenobiotics metabolism: 33, 33
- Pyruvate metabolism: 27, 47
- Pentose phosphate pathway: 27, 36
- Folate metabolism: 27, 30
- Ubiquinone and other terpenoid-quinone biosynthesis: 25, 12
- Arginine and proline metabolism: 24, 42
- Purine catabolism: 22, 30
- Pyrimidine synthesis: 22, 18
- Fructose and mannose metabolism: 21, 32
- Pyrimidine catabolism: 20, 24
- Valine, leucine, and isoleucine metabolism: 19, 12
- Methionine and cysteine metabolism: 19, 33
- Peptide metabolism: 18, 2
- Flavonoid, isoflavonoid, and polyphenol metabolism: 18, 20
- Aminosugar metabolism: 17, 26
- Pentose and glucuronate interconversions: 16, 20
- Reactions with no subsystem: 16, 17
- Galactose metabolism: 14, 25
- Glycine, serine, alanine, and threonine metabolism: 14, 18
- NAD metabolism: 14, 17
- Starch and sucrose metabolism: 13, 21
- Phenylalanine metabolism: 13, 16
- CoA synthesis: 12, 15
- Vitamin B12 metabolism: 12, 2
- Miscellaneous: 12, 21
- Inositol phosphate metabolism: 11, 15
- Purine synthesis: 11, 14
- Terpenoid backbone biosynthesis: 11, 14
- Thiamine metabolism: 11, 20
- Lysine metabolism: 9, 13
- Propanoate metabolism: 9, 15
- Glutamate metabolism: 9, 12
- Alanine and aspartate metabolism: 8, 9
- Vitamin B2 metabolism: 8, 12
- Tyrosine metabolism: 7, 12
- Plant polysaccharide degradation: 7, 5
- Heme synthesis: 7, 2
- Squalene and cholesterol synthesis: 7, 14
- Glyoxylate and dicarboxylate metabolism: 6, 6
- Tryptophan metabolism: 6, 5
- Vitamin B6 metabolism: 6, 8
- Beta-alanine metabolism: 6, 12
- Sulfur metabolism: 6, 14
- Sphingolipid metabolism: 6, 11
- Drug metabolism: 6, 7
- Glutathione metabolism: 6, 8
- Urea cycle: 6, 9
- Fatty acid oxidation: 5, 10
- N-glycan degradation: 5, 9
- Ascorbate and aldarate metabolism: 5, 7
- Vitamin A metabolism: 5, 9
- Citric acid cycle: 5, 8
- Nucleotide sugar metabolism: 5, 12
- Cholesterol metabolism: 5, 7
- O-glycan degradation: 5, 6
- Selenoamino acid metabolism: 5, 9
- Butanoate metabolism: 4, 5
- Nucleotide salvage pathway: 4, 7
- Histidine metabolism: 4, 5
- Others: 4, 7
- Benzoate degradation: 3, 2
- Zeatin biosynthesis: 3, 3
- Biotin metabolism: 3, 7
- ROS detoxification: 3, 7
- Cyanoamino acid metabolism: 2, 3
- Aminobenzoate degradation: 2, 6
- Tropane, piperidine and pyridine alkaloid biosynthesis: 2, 1
- Atrazine degradation: 2, 4
- C5-branched dibasic acid metabolism: 2, 3
- Vitamin C metabolism: 2, 1
- Bile acid metabolism: 2, 4
- Geraniol degradation: 2, 4
- tRNA Charging: 2, 1
- Lipopolysaccharide biosynthesis: 2, 3
- Histone phosphorylation: 2, 4
- Limonene and pinene degradation: 2, 2
- Unassigned: 2, 8
- Taurine and hypotaurine metabolism: 2, 3
- Carbon fixation pathways in prokaryotes: 1, 1
- Caffeine metabolism: 1, 1
- Toluene degradation: 1, 1
- Nicotine degradation: 1, 1
- Heparan sulfate degradation: 1, 1
- Tetrahydrobiopterin metabolism: 1, 1
- Xylene degradation: 1, 1
- Glycosphingolipid metabolism: 1, 3
- Biosynthesis of siderophore group nonribosomal peptides: 1, 4
- Primary amine metabolism: 1, 2
- Chloroalkane and chloroalkene degradation: 1, 1
- Oxidative phosphorylation: 1, 2
- Lipoate metabolism: 1, 2
- CoA catabolism: 1, 1
- Bile acid synthesis: 1, 4